Butanoate metabolism in Clostridioides difficile 630
Subsystem of Unconfirmed_Organism:_Clostridioides_difficile_630_SEED_model (opencobra/COBRA.papers), a genome-scale metabolic model of Clostridioides difficile 630. It holds 8 reactions and 17 genes.
The model file names no subsystems; reactions are grouped by the subsystem or pathway that their identifiers have in BiGG, VMH, KEGG or MetaCyc, so a group may be only a fragment of its pathway.

1. Acetoin racemase, EC 5.1.2.4
   ACTN <=> (S)-Acetoin  (cytosol_0)
   Genes: rpe [WP_003431138.1] or WP_003430699.1 or CDIF630_RS12880 or CDIF630_RS17010 or CDIF630_RS14210

2. 4-Hydroxybutanoate:NAD+ oxidoreductase, EC 1.1.1.61, 1.2.1.16
   NAD + 4-Hydroxybutanoate <=> NADH + H+ + 4-Oxobutanoate  (cytosol_0)
   Genes: CDIF630_RS12975

3. Acetoacetate:CoA ligase (AMP-forming), EC 6.2.1.16
   ATP + CoA + Acetoacetate => PPi + AMP + H+ + Acetoacetyl-CoA  (cytosol_0)
   Genes: CDIF630_RS16315 and unknown gene

4. acetyl-CoA: 4-hydroxybutanoate CoA transferase, EC 2.8.3.-
   Acetyl-CoA + 4-Hydroxybutanoate <=> Acetate + 4-Hydroxybutyryl-CoA  (cytosol_0)
   Genes: CDIF630_RS12980

5. 4 hydroxybutanoyl CoA hydro lyase, EC 4.2.1.120
   4-Hydroxybutyryl-CoA <=> H2O + 3-Butenoyl-CoA  (cytosol_0)
   Genes: CDIF630_RS12990

6. Vinylacetyl-CoA delta3-delta2-isomerase, EC 5.3.3.3
   3-Butenoyl-CoA <=> Crotonyl-CoA  (cytosol_0)
   Genes: CDIF630_RS12990

7. butanoyl CoA phosphate butanoyltransferase, EC 2.3.1.19
   Phosphate + Butyryl-CoA <=> CoA + Butanoylphosphate  (cytosol_0)
   Genes: CDIF630_RS13420 or CDIF630_RS01110 or CDIF630_RS04245

8. ATP butanoate 1 phosphotransferase, EC 2.7.2.7
   ATP + Butyrate <=> ADP + Butanoylphosphate  (cytosol_0)
   Genes: WP_003420702.1 or CDIF630_RS01115 or buk [WP_009890632.1] or buk [WP_004454677.1] or CDIF630_RS13425 or CDIF630_RS13180